Oxford Tomato Core Model (corihart/Thesis_code): lysine biosynthesis VI
Organism: an organism or community that the file does not name
12 reactions.

1. DIHYDRODIPICSYN-RXN:dihydrodipicolinate synthase, EC 4.2.1.52
   PYRUVATE + L-ASPARTATE-SEMIALDEHYDE → 2 WATER + 2-3-DIHYDRODIPICOLINATE + PROTON  (p_00)

2. DIHYDROPICRED-RXN:Dihydrodipicolinate reductase, EC 1.3.1.26
   PROTON + NADPH + 2-3-DIHYDRODIPICOLINATE → NADP + DELTA1-PIPERIDEINE-2-6-DICARBOXYLATE  (p_00)

3. RXN-7737:NIL
   PROTON + DELTA1-PIPERIDEINE-2-6-DICARBOXYLATE + GLT + WATER → LL-DIAMINOPIMELATE + 2-KETOGLUTARATE  (p_00)

4. DIAMINOPIMEPIM-RXN:Diaminopimelate epimerase, EC 5.1.1.7
   LL-DIAMINOPIMELATE → MESO-DIAMINOPIMELATE  (p_00)

5. DIAMINOPIMDECARB-RXN:Diaminopimelate decarboxylase, EC 4.1.1.20
   MESO-DIAMINOPIMELATE + PROTON → LYS + CARBON-DIOXIDE  (p_00)

6. DIHYDROPICRED-RXN:Dihydrodipicolinate reductase, EC 1.3.1.26
   NADH + 2-3-DIHYDRODIPICOLINATE + PROTON → DELTA1-PIPERIDEINE-2-6-DICARBOXYLATE + NAD  (p_00)

7. DIHYDRODIPICSYN-RXN:dihydrodipicolinate synthase, EC 4.2.1.52
   PYRUVATE + L-ASPARTATE-SEMIALDEHYDE → 2 WATER + 2-3-DIHYDRODIPICOLINATE + PROTON  (p_12)

8. DIHYDROPICRED-RXN:Dihydrodipicolinate reductase, EC 1.3.1.26
   2-3-DIHYDRODIPICOLINATE + PROTON + NADPH → DELTA1-PIPERIDEINE-2-6-DICARBOXYLATE + NADP  (p_12)

9. RXN-7737:NIL
   PROTON + DELTA1-PIPERIDEINE-2-6-DICARBOXYLATE + GLT + WATER → LL-DIAMINOPIMELATE + 2-KETOGLUTARATE  (p_12)

10. DIAMINOPIMEPIM-RXN:Diaminopimelate epimerase, EC 5.1.1.7
   LL-DIAMINOPIMELATE → MESO-DIAMINOPIMELATE  (p_12)

11. DIAMINOPIMDECARB-RXN:Diaminopimelate decarboxylase, EC 4.1.1.20
   MESO-DIAMINOPIMELATE + PROTON → LYS + CARBON-DIOXIDE  (p_12)

12. DIHYDROPICRED-RXN:Dihydrodipicolinate reductase, EC 1.3.1.26
   NADH + 2-3-DIHYDRODIPICOLINATE + PROTON → DELTA1-PIPERIDEINE-2-6-DICARBOXYLATE + NAD  (p_12)